Path2Models BMID000000142630: Terpenoid backbone biosynthesis
Organism: Bacillus subtilis subsp. natto (strain BEST195)
17 reactions and 14 genes.
The model assigns no subsystems; reactions are grouped by the KEGG pathway of their KEGG reaction, so a group may be only a fragment of its pathway. Arrows are two-way because the pipeline did not curate directions.

reaction | equation | compartment | EC | gene rule | PMID
MNXR341_i: Acetyl-CoA:acetyl-CoA C-acetyltransferase | CoA + acetoacetyl-CoA(4-) ⇌ 2 acetyl-CoA(4-) | intracellular | 2.3.1.16, 2.3.1.9 | BSNT_01757 or BSNT_03598 | -
MNXR1819_i: 1-Deoxy-D-xylulose-5-phosphate pyruvate-lyase (carboxylating) | H(+) + pyruvate + D-glyceraldehyde 3-phosphate ⇌ CO(2) + 1-deoxy-D-xylulose 5-phosphate(2-) | intracellular | 2.2.1.7 | BSNT_03619 | -
MNXR1818_i: 1-Deoxy-D-xylulose-5-phosphate isomeroreductase | H(+) + NADPH + 1-deoxy-D-xylulose 5-phosphate(2-) ⇌ 2-C-methyl-D-erythritol 4-phosphate(2-) + NADP(+) | intracellular | 1.1.1.267 | BSNT_02693 | -
MNXR3483_i: CTP: 2-C-Methyl-D-erythritol 4-phosphate cytidylyltransferase | H(+) + diphosphate(3-) + 4-CDP-2-C-methyl-D-erythritol(2-) ⇌ H(+) + 2-C-methyl-D-erythritol 4-phosphate(2-) + CTP(3-) | intracellular | 2.7.7.60 | BSNT_00185 | -
MNXR57608_i: dimethyallyl diphosphate:NADP+ oxidoreductase | Dimethylallyl diphosphate + H2O + NADP(+) ⇌ H(+) + NADPH + 1-hydroxy-2-methyl-2-(E)-butenyl 4-diphosphate | intracellular | 1.17.1.2 | BSNT_03751 | -
MNXR57061_i: (E)-4-hydroxy-3-methylbut-2-en-1-yl-diphosphate:oxidized ferredoxin oxidoreductase (hydrating) | H(+) + 2-C-methyl-D-erythritol 2,4-cyclic diphosphate(2-) + 2 reduced ferredoxin ⇌ 2 oxidized ferredoxin + H2O + 1-hydroxy-2-methyl-2-(E)-butenyl 4-diphosphate | intracellular | 1.17.7.1 | BSNT_03739 | -
MNXR55241_i: R08210 | Dimethylallyl diphosphate + H2O + NAD(+) ⇌ H(+) + NADH(2-) + 1-hydroxy-2-methyl-2-(E)-butenyl 4-diphosphate | intracellular | 1.17.1.2 | BSNT_03751 | -
MNXR57060_i: isopentenyl-diphosphate:NAD(P)+ oxidoreductase | H2O + NADP(+) + Isopentenyl diphosphate ⇌ H(+) + NADPH + 1-hydroxy-2-methyl-2-(E)-butenyl 4-diphosphate | intracellular | 1.17.1.2 | BSNT_03751 | -
MNXR55660_i: isopentenyl-diphosphate:NAD+ oxidoreductase | H2O + NAD(+) + Isopentenyl diphosphate ⇌ H(+) + NADH(2-) + 1-hydroxy-2-methyl-2-(E)-butenyl 4-diphosphate | intracellular | 1.17.1.2 | BSNT_03751 | -
MNXR1102_i: ATP:4-(Cytidine 5'-diphospho)-2-C-methyl-D-erythritol 2-phosphotransferase | H(+) + 4-CDP-2-C-methyl-D-erythritol 2-phosphate + ADP ⇌ 4-CDP-2-C-methyl-D-erythritol(2-) + ATP | intracellular | 2.7.1.148 | BSNT_00082 | -
MNXR3474_i: 2-Phospho-4-(cytidine 5'-diphospho)-2-C-methyl-D-erythritol CMP-lyase (cyclizing) | 4-CDP-2-C-methyl-D-erythritol 2-phosphate ⇌ 2-C-methyl-D-erythritol 2,4-cyclic diphosphate(2-) + CMP | intracellular | 4.6.1.12 | BSNT_00186 | -
MNXR55657_i: Isopentenyl-diphosphate delta3-delta2-isomerase | Dimethylallyl diphosphate ⇌ Isopentenyl diphosphate | intracellular | 5.3.3.2 | BSNT_03403 | -
MNXR55238_i: GPPSYN-RXN | Dimethylallyl diphosphate + Isopentenyl diphosphate ⇌ Geranyl diphosphate + diphosphate(3-) | intracellular | 2.5.1.1, 2.5.1.10, 2.5.1.29 | BSNT_03621 | -
MNXR55607_i: Geranyl-diphosphate:isopentenyl-diphosphate geranyltrans-transferase | Geranyl diphosphate + Isopentenyl diphosphate ⇌ diphosphate(3-) + Farnesyl diphosphate | intracellular | 2.5.1.1, 2.5.1.10, 2.5.1.29 | BSNT_03621 | -
MNXR55990_i: (2E,6E)-farnesyl-diphosphate:isopentenyl-diphosphate cistransferase (adding 8 isopentenyl units) | Farnesyl diphosphate + 8 Isopentenyl diphosphate ⇌ 8 diphosphate(3-) + Undecaprenyl diphosphate | intracellular | 2.5.1.31 | BSNT_02690 | -
MNXR55435_i: trans,trans-Farnesyl-diphosphate:isopentenyl-diphosphate farnesyltranstransferase | Farnesyl diphosphate + Isopentenyl diphosphate ⇌ diphosphate(3-) + Geranylgeranyl diphosphate | intracellular | 2.5.1.29 | BSNT_03621 | -
MNXR57009_i: (2E,6E)-farnesyl-diphosphate:isopentenyl-diphosphate farnesyltranstransferase (adding 4 isopentenyl units) | Farnesyl diphosphate + 4 Isopentenyl diphosphate ⇌ 4 diphosphate(3-) + all-trans-Heptaprenyl diphosphate | intracellular | 2.5.1.30 | BSNT_03381 or BSNT_03383 | -